AGORA2 Helicobacter pylori CPY6081: Lipopolysaccharide biosynthesis
Organism: Helicobacter pylori CPY6081
31 reactions and 20 genes.
Reactions are grouped by the subsystem they have in other AGORA2 strains.

reaction | equation | compartment | EC | gene rule | PMID
KDOPSr: 3-deoxy-D-manno-octulosonic-acid 8-phosphate synthease, reversible | D-Arabinose 5-phosphate + H2O + Phosphoenolpyruvate <-> 3-Deoxy-D-manno-octulosonate 8-phosphate + phosphate | cytoplasm | 2.5.1.55 | AYS39_RS07195 | -
KDOPP: 3-deoxy-manno-octulosonate-8-phosphatase | H2O + 3-Deoxy-D-manno-octulosonate 8-phosphate -> 3-Deoxy-D-manno-2-octulosonate + phosphate | cytoplasm | 3.1.3.45 | WP_000593706.1 or AYS39_RS07105 | -
KDOCT2: 3-deoxy-manno-octulosonate cytidylyltransferase | CTP + 3-Deoxy-D-manno-2-octulosonate -> CMP-3-deoxy-D-manno-octulosonate + Diphosphate | cytoplasm | 2.7.7.38 | AYS39_RS00975 or AYS39_RS00890 or WP_000656920.1 | -
CDOSKT: 3-deoxy-D-manno-octulosonic acid transferase | CMP-3-deoxy-D-manno-octulosonate + KDO-lipid IV(A) <-> CMP + H+ + KDO(2)-lipid IV(A) | cytoplasm | 2.4.99.13 | - | -
EDTXS1: Endotoxin Synthesis (lauroyl transferase) | Dodecanoyl-ACP (n-C12:0ACP) + KDO(2)-lipid IV(A) -> acyl carrier protein + KDO(2)-lipid IV(A) with laurate | cytoplasm | 2.3.1.- | AYS39_RS04895 | -
EDTXS2: Endotoxin Synthesis (myristoyl transferase) | KDO(2)-lipid IV(A) with laurate + Myristoyl-ACP (n-C14:0ACP) -> acyl carrier protein + KDO(2)-lipid (A) | cytoplasm | 2.3.1.- | - | -
HEPT1: heptosyltransferase I (LPS core synthesis) | ADP-L-glycero-D-manno-heptose + KDO(2)-lipid (A) -> ADP + H+ + heptosyl-kdo2-lipidA | cytoplasm | 2.4.1.- | AYS39_RS04900 or WP_000684586.1 | -
HEPT2: heptosyltransferase II (LPS core synthesis) | ADP-L-glycero-D-manno-heptose + heptosyl-kdo2-lipidA -> ADP + H+ + heptosyl-heptosyl-kdo2-lipidA | cytoplasm | 2.4.1.- | AYS39_RS00300 or AYS39_RS05610 | -
HEPK1: LPS heptose kinase I (LPS core synthesis) | ATP + heptosyl-heptosyl-kdo2-lipidA -> ADP + H+ + phospho-heptosyl-heptosyl-kdo2-lipidA | cytoplasm | 2.7.1.166 | - | -
HEPT3: heptosyltransferase III (LPS core synthesis) | ADP-L-glycero-D-manno-heptose + phospho-heptosyl-heptosyl-kdo2-lipidA -> ADP + H+ + heptosyl-phospho-heptosyl-heptosyl-kdo2-lipidA | cytoplasm | 2.4.1.- | - | -
HEPK2: LPS heptose kinase II (LPS core synthesis) | ATP + heptosyl-phospho-heptosyl-heptosyl-kdo2-lipidA -> ADP + H+ + phospho-heptosyl-phospho-heptosyl-heptosyl-kdo2-lipidA | cytoplasm | 2.7.1.167 | - | -
MOAT3C: 3-deoxy-D-manno-octulosonic acid transferase III (LPS core biosynthesis) | CMP-3-deoxy-D-manno-octulosonate + phospho-heptosyl-phospho-heptosyl-heptosyl-kdo2-lipidA -> CMP + H+ + kdo-phospho-heptosyl-phospho-heptosyl-heptosyl-kdo2-lipidA | cytoplasm | 2.4.99.12 | - | -
RHAT1: rhamnosyltransferase I (LPS core biosynthesis) | dTDP-L-rhamnose + kdo-phospho-heptosyl-phospho-heptosyl-heptosyl-kdo2-lipidA -> dTDP + H+ + inner core oligosaccharide lipid A (E coli) | cytoplasm | 2.4.1.- | - | -
GLCTR1: glucosyltransferase I (LPS core synthesis) | inner core oligosaccharide lipid A (E coli) + UDPglucose -> glucosyl-inner core oligosaccharide lipid A + H+ + UDP | cytoplasm | 2.4.1.- | - | -
GALT1: galactosyltransferase I (LPS core synthesis) | glucosyl-inner core oligosaccharide lipid A + UDPglucose -> galactosyl-glucosyl-inner core oligosaccharide lipid A + H+ + UDP | cytoplasm | 2.4.1.- | - | -
GLCTR2: glucosyltransferase II (LPS core synthesis) | galactosyl-glucosyl-inner core oligosaccharide lipid A + UDPglucose -> glucosyl-galactosyl-glucosyl-inner core oligosaccharide lipid A + H+ + UDP | cytoplasm | 2.4.1.- | - | -
GLCTR3: glucosyltransferase III (LPS core synthesis) | glucosyl-galactosyl-glucosyl-inner core oligosaccharide lipid A + UDPglucose -> glucosyl-glucosyl-galactosyl-glucosyl-inner core oligosaccharide lipid A + H+ + UDP | cytoplasm | 2.4.1.- | - | -
HEPT4: heptosyltransferase IV (LPS core synthesis) | ADP-L-glycero-D-manno-heptose + glucosyl-glucosyl-galactosyl-glucosyl-inner core oligosaccharide lipid A -> ADP + core oligosaccharide lipid A + H+ | cytoplasm | 2.4.1.56 | - | -
MOAT: 3-deoxy-D-manno-octulosonic acid transferase | CMP-3-deoxy-D-manno-octulosonate + 2,3,23-Tetrakis(beta-hydroxymyristoyl)-D-glucosaminyl-1,6-beta-D-glucosamine 1,4-bisphosphate -> CMP + H+ + KDO-lipid IV(A) | cytoplasm | 2.4.99.12 | - | -
KDOS: 3-Deoxy-D-manno-octulosonate synthase | D-Arabinose + Pyruvate -> 3-Deoxy-D-manno-2-octulosonate | cytoplasm | 4.1.2.23 | - | -
S7PIr: sedoheptulose 7-phosphate isomerase (reversible) | Sedoheptulose 7-phosphate <-> D-Glycero-D-manno-heptose 7-phosphate | cytoplasm | 5.3.1.- | - | -
GMHEPK: D-glycero-D-manno-heptose 7-phosphate kinase | ATP + D-Glycero-D-manno-heptose 7-phosphate -> ADP + D-Glycero-D-manno-heptose 1,7-bisphosphate + H+ | cytoplasm | 2.7.1.167, 2.7.7.70 | - | -
GMHEPPA: D-glycero-D-manno-heptose 1,7-bisphosphate phosphatase | D-Glycero-D-manno-heptose 1,7-bisphosphate + H2O -> D-Glycero-D-manno-heptose 1-phosphate + phosphate | cytoplasm | 3.1.3.82, 3.1.3.83 | AYS39_RS03850 | -
GMHEPAT: D-glycero-D-manno-hepose 1-phosphate adenyltransferase | ATP + D-Glycero-D-manno-heptose 1-phosphate + H+ -> ADP-D-glycero-D-manno-heptose + Diphosphate | cytoplasm | 2.7.1.167, 2.7.7.70 | - | -
AGMHE: ADP-D-glycero-D-manno-heptose epimerase | ADP-D-glycero-D-manno-heptose -> ADP-L-glycero-D-manno-heptose | cytoplasm | 5.1.3.20 | AYS39_RS03845 | -
TDPDRRr: dTDP-4-dehydrorhamnose reductase, reversible | dTDP-4-dehydro-6-deoxy-L-mannose(2-) + H+ + NADPH <-> dTDP-L-rhamnose + NADP+ | cytoplasm | 1.1.1.133 | - | -
UHGADA: UDP-3-O-acetylglucosamine deacetylase | H2O + UDP-3-O-(3-hydroxytetradecanoyl)-N-acetylglucosamine -> Acetate + UDP-3-O-(3-hydroxytetradecanoyl)-D-glucosamine | cytoplasm | 3.5.1.108 | WP_000815269.1 or AYS39_RS04305 | -
U23GAAT: UDP-3-O-(3-hydroxymyristoyl)glucosamine acyltransferase | (R)-3-Hydroxytetradecanoyl-[acyl-carrier protein] + UDP-3-O-(3-hydroxytetradecanoyl)-D-glucosamine -> acyl carrier protein + H+ + UDP-2,3-bis(3-hydroxytetradecanoyl)glucosamine | cytoplasm | 2.3.1.191 | AYS39_RS00800 | -
LPADSS: Lipid A disaccaride synthase | 2,3-Bis(3-hydroxytetradecanoyl)-beta-D-glucosaminyl 1-phosphate + UDP-2,3-bis(3-hydroxytetradecanoyl)glucosamine -> H+ + Lipid A Disaccharide + UDP | cytoplasm | 2.4.1.182 | WP_001142284.1 or AYS39_RS03885 | -
TDSK: Tetraacyldisaccharide 4kinase | ATP + Lipid A Disaccharide -> ADP + H+ + 2,3,23-Tetrakis(beta-hydroxymyristoyl)-D-glucosaminyl-1,6-beta-D-glucosamine 1,4-bisphosphate | cytoplasm | 2.7.1.130 | AYS39_RS04655 or WP_000833941.1 | -
USHD: UDP-sugar hydrolase | H2O + UDP-2,3-bis(3-hydroxytetradecanoyl)glucosamine -> 2 H+ + 2,3-Bis(3-hydroxytetradecanoyl)-beta-D-glucosaminyl 1-phosphate + UMP | cytoplasm | 3.6.1.45 | - | -

Genes: AYS39_RS03845, AYS39_RS04895, AYS39_RS03850, AYS39_RS04900, WP_000684586.1, AYS39_RS00300, AYS39_RS05610, AYS39_RS00975, AYS39_RS00890, WP_000656920.1, WP_000593706.1, AYS39_RS07105, AYS39_RS07195, WP_001142284.1, AYS39_RS03885, AYS39_RS04655, WP_000833941.1, AYS39_RS00800, WP_000815269.1, AYS39_RS04305